# Cardiolipin Biosynthesis CL(i-12:0/i-13:0/i-24:0/i-16:0) (SMP0051702, PW052610)

Organism: Homo sapiens
Category: Disease

## Summary
Cardiolipin (CL) is an important component of the inner mitochondrial membrane where it constitutes about 20% of the total lipid composition. It is essential for the optimal function of numerous enzymes that are involved in mitochondrial energy metabolism. (Wikipedia) Cardiolipin biosynthesis occurs mainly in the mitochondria, but there also exists an alternative synthesis route for CDP-diacylglycerol that takes place in the endoplasmic reticulum. This second route may supplement this pathway. All membrane-localized enzymes are coloured dark green in the image. First, dihydroxyacetone phosphate (or glycerone phosphate) from glycolysis is used by the cytosolic enzyme glycerol-3-phosphate dehydrogenase [NAD(+)] to synthesize sn-glycerol 3-phosphate. Second, the mitochondrial outer membrane enzyme glycerol-3-phosphate acyltransferase esterifies an acyl-group to the sn-1 position of sn-glycerol 3-phosphate to form 1-acyl-sn-glycerol 3-phosphate (lysophosphatidic acid or LPA). Third, the enzyme 1-acyl-sn-glycerol-3-phosphate acyltransferase converts LPA into phosphatidic acid (PA or 1,2-diacyl-sn-glycerol 3-phosphate) by esterifying an acyl-group to the sn-2 position of the glycerol backbone. PA is then transferred to the inner mitochondrial membrane to continue cardiolipin synthesis. Fourth, magnesium-dependent phosphatidate cytidylyltransferase catalyzes the conversion of PA into CDP-diacylglycerol. Fifth, CDP-diacylglycerol--glycerol-3-phosphate 3-phosphatidyltransferase synthesizes phosphatidylglycerophosphate (PGP). Sixth, phosphatidylglycerophosphatase and protein-tyrosine phosphatase dephosphorylates PGP to form phosphatidylglycerol (PG). Last, cardiolipin synthase catalyzes the synthesis of cardiolipin by transferring a phosphatidyl group from a second CDP-diacylglycerol to PG. It requires a divalent metal cation cofactor. Newly synthesized cardiolipins undergo remodeling, a process carried out by the enzyme tafazzin. A mutated tafazzin gene disrupts this post-synthetic remodeling and causes Barth syndrome (BTHS), an X-linked human disease (PMID: 16973164). BTHS patients seem to lack acyl specificity and consequently, many potential cardiolipin species can exist (PMID: 16226238).

## Reactions
1. NADH + Dihydroxyacetone phosphate + Hydrogen Ion => NAD + Glycerol 3-phosphate; catalyst: Glycerol-3-phosphate dehydrogenase [NAD(+)], cytoplasmic (GPD1)
2. Isododecanoyl-CoA + Glycerol 3-phosphate => Coenzyme A + LPA(i-12:0/0:0); catalyst: Glycerol-3-phosphate acyltransferase 1, mitochondrial (GPAM)
3. LPA(i-12:0/0:0) + Isotridecanoyl-CoA => PA(i-12:0/i-13:0) + Coenzyme A; catalyst: 1-acyl-sn-glycerol-3-phosphate acyltransferase epsilon (AGPAT5)
4. PA(i-12:0/i-13:0) + Cytidine triphosphate => Pyrophosphate + CDP-DG(i-12:0/i-13:0); catalyst: Phosphatidate cytidylyltransferase 2 (CDS2); EC 2.7.7.41
5. CDP-DG(i-12:0/i-13:0) + Glycerol 3-phosphate => Cytidine monophosphate + PGP(i-12:0/i-13:0); catalyst: CDP-diacylglycerol--glycerol-3-phosphate 3-phosphatidyltransferase, mitochondrial (PGS1); EC 2.7.8.5
6. Water + PGP(i-12:0/i-13:0) => PG(i-12:0/i-13:0) + Phosphate; catalyst: Phosphatidylglycerophosphatase and protein-tyrosine phosphatase 1 (PTPMT1)
7. PG(i-12:0/i-13:0) + CDP-DG(i-24:0/i-16:0) => Cytidine monophosphate + CL(i-12:0/i-13:0/i-24:0/i-16:0); catalyst: Cardiolipin synthase (CRLS1)

## Linked pathways
Glycolysis via Dihydroxyacetone phosphate

## Proteins
Phosphatidate cytidylyltransferase 2 (CDS2, O95674); Cardiolipin synthase (CRLS1, Q9UJA2); CDP-diacylglycerol--glycerol-3-phosphate 3-phosphatidyltransferase, mitochondrial (PGS1, Q32NB8); Glycerol-3-phosphate acyltransferase 1, mitochondrial (GPAM, Q9HCL2); Glycerol-3-phosphate dehydrogenase [NAD(+)], cytoplasmic (GPD1, P21695); Phosphatidylglycerophosphatase and protein-tyrosine phosphatase 1 (PTPMT1, Q8WUK0); 1-acyl-sn-glycerol-3-phosphate acyltransferase epsilon (AGPAT5, Q9NUQ2)

## Metabolites
CDP-DG(i-12:0/i-13:0); CDP-DG(i-24:0/i-16:0); CL(i-12:0/i-13:0/i-24:0/i-16:0); Coenzyme A; Cytidine monophosphate; Cytidine triphosphate; Dihydroxyacetone phosphate; Glycerol 3-phosphate; Hydrogen Ion; Isododecanoyl-CoA; Isotridecanoyl-CoA; LPA(i-12:0/0:0); NAD; NADH; PA(i-12:0/i-13:0); PG(i-12:0/i-13:0); PGP(i-12:0/i-13:0); Phosphate; Pyrophosphate; Water

## References
PMID 16678169, PMID 21173190, PMID 22409430, PMID 18238778, PMID 16460752, PMID 24549054, PMID 7772607, PMID 14702039, PMID 17974005